Propanoate metabolism in Thermogladius cellulolyticus (strain 1633)
Subsystem of Path2Models BMID000000142268, a genome-scale metabolic model of Thermogladius cellulolyticus (strain 1633). It holds 6 reactions and 13 genes.
The model assigns no subsystems; reactions are grouped by the KEGG pathway of their KEGG reaction, so a group may be only a fragment of its pathway. Arrows are two-way because the pipeline did not curate directions.

1. Acetyl-CoA:acetyl-CoA C-acetyltransferase (MNXR341_i), EC 2.3.1.16, 2.3.1.9
   CoA + acetoacetyl-CoA(4-) <=> 2 acetyl-CoA(4-)  (intracellular)
   Genes: TCELL_RS04845
   KEGG R00238

2. beta-alanine:2-oxoglutarate aminotransferase (MNXR32735_i), EC 2.6.1.19, 2.6.1.55
   3-oxopropanoate + L-glutamate <=> beta-alanine zwitterion + 2-oxoglutarate  (intracellular)
   Genes: TCELL_RS04970 or TCELL_RS06630
   KEGG R00908

3. L-Alanine:3-oxopropanoate aminotransferase (MNXR738_i), EC 2.6.1.18
   3-oxopropanoate + L-alanine zwitterion <=> beta-alanine zwitterion + pyruvate  (intracellular)
   Genes: TCELL_RS04970 or TCELL_RS06630
   KEGG R00907

4. 2-oxobutanoate:ferredoxin 2-oxidoreductase (CoA-propanoylating) (MNXR6978_i), EC 1.2.7.1, 1.2.7.2
   2 H(+) + CO(2) + 2 reduced ferredoxin + propionyl-CoA(4-) <=> CoA + 2-oxobutanoate + 2 oxidized ferredoxin  (intracellular)
   Genes: TCELL_RS01595 or TCELL_RS01600 or TCELL_RS01605 or TCELL_RS01610 or TCELL_RS06320 or TCELL_RS06325 or TCELL_RS06330 or TCELL_RS06335
   KEGG R01199

5. Succinate:CoA ligase (ADP-forming) (MNXR4958_i), EC 6.2.1.4, 6.2.1.5
   ADP + phosphate + succinyl-CoA(5-) <=> CoA + succinate(2-) + ATP  (intracellular)
   Genes: sucC or sucD
   KEGG R00405

6. Succinate:CoA ligase (GDP-forming) (MNXR55927_i), EC 6.2.1.4
   H(+) + CoA + succinate(2-) + GTP <=> GDP(2-) + phosphate + succinyl-CoA(5-)  (intracellular)
   Genes: sucC or sucD
   KEGG R00432

Genes: sucC, sucD, TCELL_RS04845, TCELL_RS04970, TCELL_RS06630, TCELL_RS01595, TCELL_RS01600, TCELL_RS01605, TCELL_RS01610, TCELL_RS06320, TCELL_RS06325, TCELL_RS06330, TCELL_RS06335